SRR9222194.asm1 (Gibbons-Lab/2021_microbiome_course_data): Fructose and mannose metabolism
Organism: an organism or community that the file does not name
8 reactions and 10 genes.
The model file names no subsystems; reactions are grouped by the subsystem or pathway that their identifiers have in BiGG, VMH, KEGG or MetaCyc, so a group may be only a fragment of its pathway.

1. A6PAG
   ATP + D-Galactose → ADP + D-Galactose 6-phosphate + H+  (cytosol)
   Genes: k141_810_141

2. A6PAG2
   ATP + Beta D-Galactose → ADP + D-Galactose 6-phosphate + H+  (cytosol)
   Genes: k141_810_141

3. CD6P
   CTP + D-Fructose 6-phosphate → CDP + D-Fructose 1,6-bisphosphate + H+  (cytosol)
   Genes: k141_375_83

4. D Fructose 1 phosphate D glyceraldehyde 3 phosphate lyase (FBA2), EC 4.1.2.13
   D-Fructose 1-phosphate ⇌ Dihydroxyacetone phosphate + D-Glyceraldehyde  (cytosol)
   Genes: k141_456_59

5. ID6P
   D-Fructose 6-phosphate + ITP → D-Fructose 1,6-bisphosphate + H+ + IDP  (cytosol)
   Genes: k141_375_83

6. Mannose 1 phosphate guanylyltransferase (MAN1PT), EC 2.7.7.13
   GTP + H+ + D-Mannose 1-phosphate → GDP-D-mannose + Diphosphate  (cytosol)
   Genes: k141_212_15 or k141_212_7 or k141_276_6 or k141_650_143 or k141_822_8

7. D sorbitol dehydrogenase  D fructose producing (SBTD_D2), EC 1.1.1.14, 1.1.1.15
   NAD+ + D-Sorbitol → D-Fructose + H+ + NADH  (cytosol)
   Genes: k141_681_150 or k141_795_352

8. UTP:D-fructose-6-phosphate 1-phosphotransferase EC:2.7.1.11 (r0191)
   D-Fructose 6-phosphate + UTP → D-Fructose 1,6-bisphosphate + H+ + UDP  (cytosol)
   Genes: k141_375_83

Genes: k141_810_141, k141_375_83, k141_456_59, k141_212_15, k141_212_7, k141_276_6, k141_650_143, k141_822_8, k141_681_150, k141_795_352